Microbial metabolism in diverse environments - Helicobacter felis
KEGG pathway hfe01120
Organism: Helicobacter felis (Prokaryotes > Bacteria > Campylobacterota > Helicobacter)
Derived from the reference map by orthology, which does not show that the pathway is active here.
Class: Pathway map

[Pentose phosphate pathway, non-oxidative phase, fructose-6P => ribose-5P (module M00007, complete in this genome)]
1) D-Fructose 6-phosphate + D-Glyceraldehyde 3-phosphate <=> D-Erythrose 4-phosphate + D-Xylulose 5-phosphate (R01067, EC 2.2.1.1). Catalysed by transketolase: tkt (HFELIS_11290).
2) D-Erythrose 4-phosphate + D-Fructose 6-phosphate <=> Sedoheptulose 7-phosphate + D-Glyceraldehyde 3-phosphate. Sedoheptulose 7-phosphate + D-Glyceraldehyde 3-phosphate <=> D-Erythrose 4-phosphate + D-Fructose 6-phosphate (R08575, EC 2.2.1.2). Catalysed by transaldolase: tal (HFELIS_11350).
3) Sedoheptulose 7-phosphate + D-Glyceraldehyde 3-phosphate <=> D-Ribose 5-phosphate + D-Xylulose 5-phosphate (R01641, EC 2.2.1.1). Catalysed by transketolase: tkt.
4) D-Xylulose 5-phosphate <=> D-Ribulose 5-phosphate. D-Ribulose 5-phosphate <=> D-Xylulose 5-phosphate (R01529, EC 5.1.3.1). Catalysed by ribulose-phosphate 3-epimerase: rep (HFELIS_14490).
5) D-Ribulose 5-phosphate <=> D-Ribose 5-phosphate. D-Ribose 5-phosphate <=> D-Ribulose 5-phosphate (R01056, EC 5.3.1.6). Catalysed by ribose 5-phosphate isomerase B: rpiB (HFELIS_02300).

[Entner-Doudoroff pathway, glucose-6P => glyceraldehyde-3P + pyruvate (module M00008, complete in this genome)]
1) beta-D-Glucose 6-phosphate <=> D-Glucono-1,5-lactone 6-phosphate. beta-D-Glucose 6-phosphate + NADP+ <=> D-Glucono-1,5-lactone 6-phosphate + NADPH + H+ (R02736, EC 1.1.1.363, 1.1.1.49). Catalysed by glucose-6-phosphate 1-dehydrogenase: zwf (HFELIS_04930).
2) D-Glucono-1,5-lactone 6-phosphate <=> 6-Phospho-D-gluconate. D-Glucono-1,5-lactone 6-phosphate + H2O <=> 6-Phospho-D-gluconate (R02035, EC 3.1.1.31). Catalysed by 6-phosphogluconolactonase: pgl (HFELIS_04940).
3) 6-Phospho-D-gluconate <=> 2-Dehydro-3-deoxy-6-phospho-D-gluconate. 6-Phospho-D-gluconate <=> 2-Dehydro-3-deoxy-6-phospho-D-gluconate + H2O (R02036, EC 4.2.1.12). Catalysed by phosphogluconate dehydratase: edd (HFELIS_04920).
4) 2-Dehydro-3-deoxy-6-phospho-D-gluconate <=> D-Glyceraldehyde 3-phosphate + Pyruvate (R05605, EC 4.1.2.14). Catalysed by 2-dehydro-3-deoxyphosphogluconate aldolase / (4S)-4-hydroxy-2-oxoglutarate aldolase: eda (HFELIS_04910).

[Phosphate acetyltransferase-acetate kinase pathway, acetyl-CoA => acetate (module M00579, complete in this genome)]
1) Acetyl-CoA <=> Acetyl phosphate. Acetyl-CoA + Orthophosphate <=> CoA + Acetyl phosphate (R00230, EC 2.3.1.8). Catalysed by phosphate acetyltransferase: HFELIS_09720.
2) Acetyl phosphate <=> Acetate. ATP + Acetate <=> ADP + Acetyl phosphate (R00315, EC 2.7.2.1). Catalysed by acetate kinase: ackA (HFELIS_09710).

[Reductive pentose phosphate cycle (Calvin cycle) (module M00165, partly present)]
1) CO2 + D-Ribulose 1,5-bisphosphate <=> 3-Phospho-D-glycerate. Reaction R00024. No gene is listed for this step.
2) 3-Phospho-D-glycerate <=> 3-Phospho-D-glyceroyl phosphate. ATP + 3-Phospho-D-glycerate <=> ADP + 3-Phospho-D-glyceroyl phosphate (R01512, EC 2.7.2.3). Catalysed by phosphoglycerate kinase: pgk (HFELIS_08120).
3) 3-Phospho-D-glyceroyl phosphate <=> D-Glyceraldehyde 3-phosphate. D-Glyceraldehyde 3-phosphate + Orthophosphate + NAD+ <=> 3-Phospho-D-glyceroyl phosphate + NADH + H+ (R01061, EC 1.2.1.12). Catalysed by glyceraldehyde 3-phosphate dehydrogenase (phosphorylating): gapA (HFELIS_08110).
4) D-Glyceraldehyde 3-phosphate <=> Glycerone phosphate (R01015, EC 5.3.1.1). Catalysed by triosephosphate isomerase (TIM): tpiA (HFELIS_14060).
5) D-Glyceraldehyde 3-phosphate + Glycerone phosphate <=> D-Fructose 1,6-bisphosphate. D-Fructose 1,6-bisphosphate <=> Glycerone phosphate + D-Glyceraldehyde 3-phosphate (R01068, EC 4.1.2.13). Catalysed by fructose-bisphosphate aldolase, class II: fba (HFELIS_11590).
6) D-Fructose 1,6-bisphosphate <=> D-Fructose 6-phosphate. D-Fructose 1,6-bisphosphate + H2O <=> D-Fructose 6-phosphate + Orthophosphate (R00762, EC 3.1.3.11). Catalysed by fructose-1,6-bisphosphatase I: fbp (HFELIS_14890).
7) D-Fructose 6-phosphate + D-Glyceraldehyde 3-phosphate <=> D-Erythrose 4-phosphate + D-Xylulose 5-phosphate. Reaction R01067 (tkt), as in step 1 of module M00007.
8) D-Erythrose 4-phosphate + Glycerone phosphate <=> Sedoheptulose 1,7-bisphosphate. Sedoheptulose 1,7-bisphosphate <=> Glycerone phosphate + D-Erythrose 4-phosphate (R01829, EC 4.1.2.13). Catalysed by fructose-bisphosphate aldolase, class II: fba.
9) From the product of step 7: D-Erythrose 4-phosphate + D-Fructose 6-phosphate <=> Sedoheptulose 7-phosphate + D-Glyceraldehyde 3-phosphate. Reaction R08575 (tal), as in step 2 of module M00007.
10) From the product of step 8: Sedoheptulose 1,7-bisphosphate <=> Sedoheptulose 7-phosphate. Reaction R01845. No gene is listed for this step.
11) Sedoheptulose 7-phosphate + D-Glyceraldehyde 3-phosphate <=> D-Ribose 5-phosphate + D-Xylulose 5-phosphate. Reaction R01641 (tkt), as in step 3 of module M00007.
12) D-Ribose 5-phosphate <=> D-Ribulose 5-phosphate. Reaction R01056 (rpiB), as in step 5 of module M00007.
13) From the product of step 11: D-Xylulose 5-phosphate <=> D-Ribulose 5-phosphate. Reaction R01529 (rep), as in step 4 of module M00007.
14) D-Ribulose 5-phosphate <=> D-Ribulose 1,5-bisphosphate. Reaction R01523. No gene is listed for this step.

[Pentose phosphate pathway (Pentose phosphate cycle) (module M00004, partly present)]
1) beta-D-Glucose 6-phosphate <=> D-Glucono-1,5-lactone 6-phosphate. Reaction R02736 (zwf), as in step 1 of module M00008. Alternatively: beta-D-Glucose 6-phosphate + NAD+ <=> D-Glucono-1,5-lactone 6-phosphate + NADH + H+ (R10907, EC 1.1.1.363). Catalysed by glucose-6-phosphate 1-dehydrogenase: zwf.
2) D-Glucono-1,5-lactone 6-phosphate <=> 6-Phospho-D-gluconate. Reaction R02035 (pgl), as in step 2 of module M00008.
3) 6-Phospho-D-gluconate <=> D-Ribulose 5-phosphate. Reaction R01528 or R10221. No gene is listed for this step.
4) D-Ribulose 5-phosphate <=> D-Xylulose 5-phosphate. Reaction R01529 (rep), as in step 4 of module M00007.
5) From the product of step 3: D-Ribulose 5-phosphate <=> D-Ribose 5-phosphate. Reaction R01056 (rpiB), as in step 5 of module M00007.
6) D-Ribose 5-phosphate + D-Xylulose 5-phosphate <=> Sedoheptulose 7-phosphate + D-Glyceraldehyde 3-phosphate. Reaction R01641 (tkt), as in step 3 of module M00007.
7) Sedoheptulose 7-phosphate + D-Glyceraldehyde 3-phosphate <=> D-Erythrose 4-phosphate + D-Fructose 6-phosphate. Reaction R08575 (tal), as in step 2 of module M00007.
8) D-Erythrose 4-phosphate + D-Xylulose 5-phosphate <=> D-Fructose 6-phosphate + D-Glyceraldehyde 3-phosphate. Reaction R01067 (tkt), as in step 1 of module M00007.
9) D-Fructose 6-phosphate <=> alpha-D-Glucose 6-phosphate. alpha-D-Glucose 6-phosphate <=> D-Fructose 6-phosphate (R13199, EC 5.3.1.9). Catalysed by glucose-6-phosphate isomerase: pgi1 (HFELIS_04960).
10) alpha-D-Glucose 6-phosphate <=> beta-D-Glucose 6-phosphate (R02739, EC 5.3.1.9). Catalysed by glucose-6-phosphate isomerase: pgi1.

[Reductive citrate cycle (Arnon-Buchanan cycle) (module M00173, partly present)]
1) Acetyl-CoA <=> Pyruvate. 2 Reduced ferredoxin + Acetyl-CoA + CO2 + 2 H+ <=> 2 Oxidized ferredoxin + Pyruvate + CoA (R01196, EC 1.2.7.1, 1.2.7.11). Catalysed by pyruvate ferredoxin oxidoreductase alpha subunit: HFELIS_07810; pyruvate ferredoxin oxidoreductase beta subunit: HFELIS_07820; pyruvate ferredoxin oxidoreductase delta subunit: HFELIS_07800; 2-oxoglutarate/2-oxoacid ferredoxin oxidoreductase subunit alpha: oorA (HFELIS_09240); 2-oxoglutarate/2-oxoacid ferredoxin oxidoreductase subunit beta: oorB (HFELIS_09230).
2) Pyruvate <=> Phosphoenolpyruvate. ATP + Pyruvate + H2O <=> AMP + Phosphoenolpyruvate + Orthophosphate (R00199, EC 2.7.9.2). Catalysed by pyruvate, water dikinase: ppsA (HFELIS_09180).
3) Phosphoenolpyruvate <=> Oxaloacetate. Orthophosphate + Oxaloacetate <=> H2O + Phosphoenolpyruvate + CO2 (R00345, EC 4.1.1.31). Catalysed by phosphoenolpyruvate carboxylase: ppc (HFELIS_10830).
4) Oxaloacetate <=> (S)-Malate. Reaction R00342. No gene is listed for this step.
5) (S)-Malate <=> Fumarate. (S)-Malate <=> Fumarate + H2O (R01082, EC 4.2.1.2). Catalysed by fumarate hydratase, class II: HFELIS_10710.
6) Fumarate <=> Succinate. Quinone + Succinate <=> Hydroquinone + Fumarate (R02164, EC 1.3.5.1). Catalysed by succinate dehydrogenase flavoprotein subunit: frdA (HFELIS_14080); succinate dehydrogenase iron-sulfur subunit: frdB (HFELIS_14090); succinate dehydrogenase subunit C: frdC (HFELIS_14070).
7) Succinate <=> Succinyl-CoA. Reaction R00405. No gene is listed for this step.
8) Succinyl-CoA <=> 2-Oxoglutarate. 2 Reduced ferredoxin + Succinyl-CoA + CO2 + 2 H+ <=> 2 Oxidized ferredoxin + 2-Oxoglutarate + CoA (R01197, EC 1.2.7.11, 1.2.7.3). Catalysed by 2-oxoglutarate/2-oxoacid ferredoxin oxidoreductase subunit alpha: oorA; 2-oxoglutarate/2-oxoacid ferredoxin oxidoreductase subunit beta: oorB; 2-oxoglutarate ferredoxin oxidoreductase subunit delta: oorD (HFELIS_09250); 2-oxoglutarate ferredoxin oxidoreductase subunit gamma: oorC (HFELIS_09220).
9) 2-Oxoglutarate <=> Isocitrate. Isocitrate + NADP+ <=> 2-Oxoglutarate + CO2 + NADPH + H+ (R00267, EC 1.1.1.42). Catalysed by isocitrate dehydrogenase: leuB (HFELIS_06280).
10) Isocitrate <=> cis-Aconitate. Isocitrate <=> cis-Aconitate + H2O (R01900, EC 4.2.1.3). Catalysed by aconitate hydratase 2 / 2-methylisocitrate dehydratase: acnB (HFELIS_02910).
11) cis-Aconitate <=> Citrate. Citrate <=> cis-Aconitate + H2O (R01325, EC 4.2.1.3). Catalysed by aconitate hydratase 2 / 2-methylisocitrate dehydratase: acnB.
12) Citrate <=> (3S)-Citryl-CoA. Reaction R01322. No gene is listed for this step.
13) (3S)-Citryl-CoA <=> Oxaloacetate + Acetyl-CoA. Reaction R00354. No gene is listed for this step.

[Methylcitrate cycle (module M00982, partly present)]
1) Oxaloacetate + Propanoyl-CoA <=> 2-Methylcitrate. 2-Methylcitrate + CoA <=> Propanoyl-CoA + Oxaloacetate + H2O (R00931, EC 2.3.3.5). Catalysed by 2-methylcitrate synthase: HFELIS_09400.
2) 2-Methylcitrate <=> 2-Methyl-trans-aconitate. Reaction R11263. No gene is listed for this step.
3) 2-Methyl-trans-aconitate <=> (Z)-But-2-ene-1,2,3-tricarboxylate. Reaction R11264. No gene is listed for this step.
Alternative to steps 2-3: 2-Methylcitrate <=> (Z)-But-2-ene-1,2,3-tricarboxylate. 2-Methylcitrate <=> (Z)-But-2-ene-1,2,3-tricarboxylate + H2O (R04424, EC 4.2.1.79). Catalysed by 2-methylcitrate dehydratase: HFELIS_14830.
4) (Z)-But-2-ene-1,2,3-tricarboxylate <=> (2S,3R)-3-Hydroxybutane-1,2,3-tricarboxylate. (2S,3R)-3-Hydroxybutane-1,2,3-tricarboxylate <=> (Z)-But-2-ene-1,2,3-tricarboxylate + H2O (R04425, EC 4.2.1.99). Catalysed by aconitate hydratase 2 / 2-methylisocitrate dehydratase: acnB.
5) (2S,3R)-3-Hydroxybutane-1,2,3-tricarboxylate <=> Succinate. (2S,3R)-3-Hydroxybutane-1,2,3-tricarboxylate <=> Pyruvate + Succinate (R00409, EC 4.1.3.30). Catalysed by methylisocitrate lyase: HFELIS_14840.
6) Succinate <=> Fumarate. Reaction R02164 (frdA, frdB, frdC), as in step 6 of module M00173.
7) Fumarate <=> (S)-Malate. Reaction R01082 (HFELIS_10710), as in step 5 of module M00173.
8) (S)-Malate <=> Oxaloacetate. (S)-Malate + Quinone <=> Oxaloacetate + Hydroquinone (R00361, EC 1.1.5.4). Catalysed by malate dehydrogenase (quinone): HFELIS_11870.

[Further reactions]
Acetyl-CoA <=> Malonyl-CoA. ATP + Acetyl-CoA + HCO3- <=> ADP + Orthophosphate + Malonyl-CoA (R00742, EC 6.4.1.2). Catalysed by acetyl-CoA carboxylase, biotin carboxylase subunit: accC (HFELIS_06720), HFELIS_11550; acetyl-CoA carboxylase carboxyl transferase subunit alpha: accA (HFELIS_04050); acetyl-CoA carboxylase carboxyl transferase subunit beta: accD (HFELIS_03380); acetyl-CoA carboxylase biotin carboxyl carrier protein: accB (HFELIS_06710), HFELIS_11540.
Acetoacetyl-CoA <=> Acetyl-CoA. 2 Acetyl-CoA <=> CoA + Acetoacetyl-CoA (R00238, EC 2.3.1.9). Catalysed by acetyl-CoA C-acetyltransferase: atoB2 (HFELIS_05870).
2-Hydroxymuconate <=> gamma-Oxalocrotonate (R03966, EC 5.3.2.6). Catalysed by 4-oxalocrotonate tautomerase: HFELIS_01630, HFELIS_04270.
2-Hydroxy-5-methyl-cis,cis-muconate <=> 2-Oxo-5-methyl-cis-muconate (R05389, EC 5.3.2.6). Catalysed by 4-oxalocrotonate tautomerase: HFELIS_01630, HFELIS_04270.
(R)-3-Hydroxybutanoyl-CoA <=> Crotonoyl-CoA. (R)-3-Hydroxybutanoyl-CoA <=> Crotonoyl-CoA + H2O (R03027, EC 4.2.1.55). Catalysed by 3-hydroxybutyryl-CoA dehydratase: HFELIS_00120.
Oxaloacetate + Acetyl-CoA <=> Citrate. Citrate + CoA <=> Acetyl-CoA + H2O + Oxaloacetate (R00351, EC 2.3.3.1, 2.3.3.5). Catalysed by citrate synthase: gltA (HFELIS_06270); 2-methylcitrate synthase: HFELIS_09400.
Isocitrate <=> Oxalosuccinate. Isocitrate + NADP+ <=> Oxalosuccinate + NADPH + H+ (R01899, EC 1.1.1.42). Catalysed by isocitrate dehydrogenase: leuB.
Oxalosuccinate <=> 2-Oxoglutarate. Oxalosuccinate <=> 2-Oxoglutarate + CO2 (R00268, EC 1.1.1.42). Catalysed by isocitrate dehydrogenase: leuB.
5-Oxopentanoate <=> Glutarate. 5-Oxopentanoate + NAD+ + H2O <=> Glutarate + NADH + H+ (R02401, EC 1.2.1.20). Catalysed by succinate-semialdehyde dehydrogenase / glutarate-semialdehyde dehydrogenase: HFELIS_10770.
Glutarate + 2-Oxoglutarate <=> (S)-2-Hydroxyglutarate + Succinate. Glutarate + 2-Oxoglutarate + Oxygen <=> (S)-2-Hydroxyglutarate + Succinate + CO2 (R12216, EC 1.14.11.64). Catalysed by glutarate dioxygenase: HFELIS_13920.
(S)-2-Hydroxyglutarate <=> 2-Oxoglutarate. (S)-2-Hydroxyglutarate + Quinone <=> 2-Oxoglutarate + Hydroquinone (R12217, EC 1.1.5.13). Catalysed by (S)-2-hydroxyglutarate dehydrogenase: HFELIS_13910.
Glycine <=> L-Serine. 5,10-Methylenetetrahydrofolate + Glycine + H2O <=> Tetrahydrofolate + L-Serine (R00945, EC 2.1.2.1). Catalysed by glycine hydroxymethyltransferase: glyA (HFELIS_12990).
2-Phospho-D-glycerate <=> Phosphoenolpyruvate. 2-Phospho-D-glycerate <=> Phosphoenolpyruvate + H2O (R00658, EC 4.2.1.11). Catalysed by enolase 1/2/3: eno (HFELIS_09740).
CO2 <=> Formate. CO2 + Hydrogen <=> Formate (R12754, EC 1.17.98.5). Catalysed by formate dehydrogenase (hydrogenase) / hydrogen-dependent carbon dioxide reductase: HFELIS_01590.
10-Formyltetrahydrofolate <=> 5,10-Methenyltetrahydrofolate. 5,10-Methenyltetrahydrofolate + H2O <=> 10-Formyltetrahydrofolate + H+ (R01655, EC 3.5.4.9). Catalysed by methylenetetrahydrofolate dehydrogenase (NADP+) / methenyltetrahydrofolate cyclohydrolase: folD (HFELIS_02280).
5,10-Methenyltetrahydrofolate <=> 5,10-Methylenetetrahydrofolate. 5,10-Methylenetetrahydrofolate + NADP+ <=> 5,10-Methenyltetrahydrofolate + NADPH (R01220, EC 1.5.1.5). Catalysed by methylenetetrahydrofolate dehydrogenase (NADP+) / methenyltetrahydrofolate cyclohydrolase: folD.
L-Aspartate <=> 4-Phospho-L-aspartate. ATP + L-Aspartate <=> ADP + 4-Phospho-L-aspartate (R00480, EC 2.7.2.4). Catalysed by aspartate kinase: lysC (HFELIS_04100).
4-Phospho-L-aspartate <=> L-Aspartate 4-semialdehyde. L-Aspartate 4-semialdehyde + Orthophosphate + NADP+ <=> 4-Phospho-L-aspartate + NADPH + H+ (R02291, EC 1.2.1.11). Catalysed by aspartate-semialdehyde dehydrogenase: asd (HFELIS_05690).
Hydroxylamine <=> Nitrite. Hydroxylamine + H2O + 4 Ferricytochrome c <=> Nitrite + 4 Ferrocytochrome c + 5 H+ (R10164, EC 1.7.2.6). Catalysed by hydroxylamine dehydrogenase: HFELIS_07960.
Nitrite <=> Nitrate. Nitrite + Acceptor + H2O <=> Nitrate + Reduced acceptor (R00798, EC 1.7.99.-). Catalysed by nitrate reductase (cytochrome): Hfelis03130 (HFELIS_03130); nitrate reductase (cytochrome), electron transfer subunit: HFELIS_04660.
Thiosulfate <=> Tetrathionate. 2 Thiosulfate + 2 Ferricytochrome c <=> Tetrathionate + 2 Ferrocytochrome c (R00029, EC 1.8.2.2). Catalysed by thiosulfate dehydrogenase: HFELIS_01540.
Glycolate <=> Glyoxylate. Glycolate + Oxygen <=> Glyoxylate + Hydrogen peroxide (R00475, EC 1.1.3.15). Catalysed by glycolate dehydrogenase FAD-linked subunit: glcD (HFELIS_11850).
Glycolate <=> Glyoxylate. Glycolate + Acceptor <=> Glyoxylate + Reduced acceptor (R00476, EC 1.1.99.14). Catalysed by glycolate dehydrogenase FAD-linked subunit: glcD.
Succinate semialdehyde <=> Succinate. Succinate semialdehyde + NAD+ + H2O <=> Succinate + NADH + H+ (R00713, EC 1.2.1.16). Catalysed by succinate-semialdehyde dehydrogenase / glutarate-semialdehyde dehydrogenase: HFELIS_10770.
Succinate semialdehyde <=> Succinate. Succinate semialdehyde + NADP+ + H2O <=> Succinate + NADPH + H+ (R00714, EC 1.2.1.16, 1.2.1.79). Catalysed by succinate-semialdehyde dehydrogenase / glutarate-semialdehyde dehydrogenase: HFELIS_10770.
L-Glutamate <=> 4-Aminobutanoate. L-Glutamate <=> 4-Aminobutanoate + CO2 (R00261, EC 4.1.1.15). Catalysed by glutamate decarboxylase: HFELIS_16480.
4-Aminobutanoate <=> Succinate semialdehyde. 4-Aminobutanoate + 2-Oxoglutarate <=> Succinate semialdehyde + L-Glutamate (R01648, EC 2.6.1.19). Catalysed by 4-aminobutyrate aminotransferase: argD (HFELIS_10780).
L-Glutamate <=> L-Glutamyl-tRNA(Glu). tRNA(Glu) + L-Glutamate + ATP <=> L-Glutamyl-tRNA(Glu) + Diphosphate + AMP (R05578, EC 6.1.1.17). Catalysed by glutamyl-tRNA synthetase: gltX (HFELIS_13980), gltX2 (HFELIS_15390).
L-Glutamyl-tRNA(Glu) <=> (S)-4-Amino-5-oxopentanoate. L-Glutamyl-tRNA(Glu) + NADPH + H+ <=> (S)-4-Amino-5-oxopentanoate + tRNA(Glu) + NADP+ (R04109, EC 1.2.1.70). Catalysed by glutamyl-tRNA reductase: hemA (HFELIS_06210).
(S)-4-Amino-5-oxopentanoate <=> 5-Aminolevulinate. 5-Aminolevulinate <=> (S)-4-Amino-5-oxopentanoate (R02272, EC 5.4.3.8). Catalysed by glutamate-1-semialdehyde 2,1-aminomutase: hemL (HFELIS_01020).
5-Aminolevulinate <=> Porphobilinogen. 2 5-Aminolevulinate <=> Porphobilinogen + 2 H2O (R00036, EC 4.2.1.24). Catalysed by porphobilinogen synthase: hemB (HFELIS_09380).
Porphobilinogen <=> Hydroxymethylbilane. 4 Porphobilinogen + H2O <=> Hydroxymethylbilane + 4 Ammonia (R00084, EC 2.5.1.61). Catalysed by hydroxymethylbilane synthase: hemC (HFELIS_06240).
Hydroxymethylbilane <=> Uroporphyrinogen III. Hydroxymethylbilane <=> Uroporphyrinogen III + H2O (R03165, EC 4.2.1.75). Catalysed by uroporphyrinogen-III synthase: hemD (HFELIS_11630).
3-Phospho-D-glycerate <=> 3-Phosphonooxypyruvate. 3-Phospho-D-glycerate + NAD+ <=> 3-Phosphonooxypyruvate + NADH + H+ (R01513, EC 1.1.1.95). Catalysed by D-3-phosphoglycerate dehydrogenase / 2-oxoglutarate reductase: HFELIS_14530.
D-Ribose 5-phosphate <=> 5-Phospho-alpha-D-ribose 1-diphosphate. ATP + D-Ribose 5-phosphate <=> AMP + 5-Phospho-alpha-D-ribose 1-diphosphate (R01049, EC 2.7.6.1). Catalysed by ribose-phosphate pyrophosphokinase: prsA (HFELIS_14940).
L-Serine <=> O-Acetyl-L-serine. L-Serine + Acetyl-CoA <=> O-Acetyl-L-serine + CoA (R00586, EC 2.3.1.30). Catalysed by serine O-acetyltransferase: HFELIS_01420.
Hydrogen sulfide + O-Acetyl-L-serine <=> Acetate + L-Cysteine. O-Acetyl-L-serine + Hydrogen sulfide <=> L-Cysteine + Acetate (R00897, EC 2.5.1.47). Catalysed by cysteine synthase: HFELIS_01410, HFELIS_07110.
L-Serine <=> 5,10-Methylenetetrahydromethanopterin. L-Serine + 5,6,7,8-Tetrahydromethanopterin <=> 5,10-Methylenetetrahydromethanopterin + Glycine + H2O (R09099, EC 2.1.2.1). Catalysed by glycine hydroxymethyltransferase: glyA.
2-Phospho-D-glycerate <=> 3-Phospho-D-glycerate (R01518, EC 5.4.2.12). Catalysed by 2,3-bisphosphoglycerate-independent phosphoglycerate mutase: pgm (HFELIS_09690).
alpha-D-Glucose 6-phosphate <=> beta-D-Fructose 6-phosphate (R02740, EC 5.3.1.9). Catalysed by glucose-6-phosphate isomerase: pgi1.
4-Hydroxybenzoate <=> Phenol. 4-Hydroxybenzoate <=> Phenol + CO2 (R01238, EC 4.1.1.61). Catalysed by flavin prenyltransferase: HFELIS_02200.
Formate <=> CO2. Formate + NAD+ <=> H+ + CO2 + NADH (R00519, EC 1.17.1.9). Catalysed by formate dehydrogenase major subunit: HFELIS_01600; formate dehydrogenase iron-sulfur subunit: HFELIS_01610; formate dehydrogenase subunit gamma: HFELIS_01620.
L-Aspartate 4-semialdehyde <=> (2S,4S)-4-Hydroxy-2,3,4,5-tetrahydrodipicolinate. L-Aspartate 4-semialdehyde + Pyruvate <=> (2S,4S)-4-Hydroxy-2,3,4,5-tetrahydrodipicolinate + H2O (R10147, EC 4.3.3.7). Catalysed by 4-hydroxy-tetrahydrodipicolinate synthase: dapA (HFELIS_09100).
Urea <=> HCO3- + Ammonia. Urea + 2 H2O <=> HCO3- + 2 Ammonia (R13420, EC 3.5.1.5). Catalysed by urease subunit alpha: ureB (HFELIS_11980), ureB2 (HFELIS_13570); urease subunit gamma/beta: ureA (HFELIS_11970), ureA2 (HFELIS_13560).
Ammonia <=> L-Glutamine. ATP + L-Glutamate + Ammonia <=> ADP + Orthophosphate + L-Glutamine (R00253, EC 6.3.1.2). Catalysed by glutamine synthetase: glnA (HFELIS_13510).
Thiosulfate <=> Sulfite. Thiosulfate + Cyanide ion <=> Sulfite + Thiocyanate (R01931, EC 2.8.1.1). Catalysed by thiosulfate sulfurtransferase: HFELIS_11640.
D-Glucose 1-phosphate <=> UDP-glucose. UTP + D-Glucose 1-phosphate <=> Diphosphate + UDP-glucose (R00289, EC 2.7.7.9). Catalysed by UTP--glucose-1-phosphate uridylyltransferase: galU (HFELIS_14010).
O-Phospho-L-serine <=> L-Serine. O-Phospho-L-serine + H2O <=> L-Serine + Orthophosphate (R00582, EC 3.1.3.3). Catalysed by phosphoserine phosphatase: serB (HFELIS_07660).
Ethanol <=> Acetaldehyde. Ethanol + NADP+ <=> Acetaldehyde + NADPH + H+ (R00746, EC 1.1.1.2). Catalysed by alcohol dehydrogenase (NADP+): HFELIS_08590.
D-Fructose 1-phosphate <=> Glycerone phosphate. D-Fructose 1-phosphate <=> Glycerone phosphate + D-Glyceraldehyde (R02568, EC 4.1.2.13). Catalysed by fructose-bisphosphate aldolase, class II: fba.
beta-D-Glucose <=> beta-D-Glucose 6-phosphate. ATP + beta-D-Glucose <=> ADP + beta-D-Glucose 6-phosphate (R01600, EC 2.7.1.2). Catalysed by glucokinase: glk (HFELIS_04950).
alpha-D-Glucose <=> alpha-D-Glucose 6-phosphate. ATP + alpha-D-Glucose <=> ADP + alpha-D-Glucose 6-phosphate (R01786, EC 2.7.1.2). Catalysed by glucokinase: glk.
D-Glucose 1-phosphate <=> alpha-D-Glucose 6-phosphate (R00959, EC 5.4.2.2). Catalysed by phosphomannomutase / phosphoglucomutase: HFELIS_08330.
L-Homoserine <=> O-Phospho-L-homoserine. ATP + L-Homoserine <=> ADP + O-Phospho-L-homoserine (R01771, EC 2.7.1.39). Catalysed by homoserine kinase: thrB (HFELIS_04320).
O-Phospho-L-homoserine <=> L-Threonine. O-Phospho-L-homoserine + H2O <=> L-Threonine + Orthophosphate (R01466, EC 4.2.3.1). Catalysed by threonine synthase: thrC (HFELIS_09980).
L-Homoserine <=> L-Aspartate 4-semialdehyde. L-Homoserine + NAD+ <=> L-Aspartate 4-semialdehyde + NADH + H+ (R01773, EC 1.1.1.3). Catalysed by homoserine dehydrogenase: HFELIS_14750.
L-Homoserine <=> L-Aspartate 4-semialdehyde. L-Homoserine + NADP+ <=> L-Aspartate 4-semialdehyde + NADPH + H+ (R01775, EC 1.1.1.3). Catalysed by homoserine dehydrogenase: HFELIS_14750.
N-Succinyl-LL-2,6-diaminoheptanedioate <=> LL-2,6-Diaminoheptanedioate. N-Succinyl-LL-2,6-diaminoheptanedioate + H2O <=> Succinate + LL-2,6-Diaminoheptanedioate (R02734, EC 3.5.1.18). Catalysed by succinyl-diaminopimelate desuccinylase: HFELIS_10570.
LL-2,6-Diaminoheptanedioate <=> meso-2,6-Diaminoheptanedioate (R02735, EC 5.1.1.7). Catalysed by diaminopimelate epimerase: dapF (HFELIS_07990).
meso-2,6-Diaminoheptanedioate <=> L-Lysine. meso-2,6-Diaminoheptanedioate <=> L-Lysine + CO2 (R00451, EC 4.1.1.20). Catalysed by diaminopimelate decarboxylase: HFELIS_09210.
L-Fuculose 1-phosphate <=> (S)-Lactaldehyde + Glycerone phosphate. L-Fuculose 1-phosphate <=> Glycerone phosphate + (S)-Lactaldehyde (R02262, EC 4.1.2.17). Catalysed by L-fuculose-phosphate aldolase: HFELIS_07300.
D-Allose 6-phosphate <=> D-Allulose 6-phosphate (R09030, EC 5.3.1.6). Catalysed by ribose 5-phosphate isomerase B: rpiB.
2,3,4,5-Tetrahydrodipicolinate <=> (2S,4S)-4-Hydroxy-2,3,4,5-tetrahydrodipicolinate. 2,3,4,5-Tetrahydrodipicolinate + NAD+ + H2O <=> (2S,4S)-4-Hydroxy-2,3,4,5-tetrahydrodipicolinate + NADH + H+ (R04198, EC 1.17.1.8). Catalysed by 4-hydroxy-tetrahydrodipicolinate reductase: dapB (HFELIS_14790).
2,3,4,5-Tetrahydrodipicolinate <=> (2S,4S)-4-Hydroxy-2,3,4,5-tetrahydrodipicolinate. 2,3,4,5-Tetrahydrodipicolinate + NADP+ + H2O <=> (2S,4S)-4-Hydroxy-2,3,4,5-tetrahydrodipicolinate + NADPH + H+ (R04199, EC 1.17.1.8). Catalysed by 4-hydroxy-tetrahydrodipicolinate reductase: dapB.
2,3,4,5-Tetrahydrodipicolinate <=> N-Succinyl-2-L-amino-6-oxoheptanedioate. Succinyl-CoA + 2,3,4,5-Tetrahydrodipicolinate + H2O <=> CoA + N-Succinyl-2-L-amino-6-oxoheptanedioate (R04365, EC 2.3.1.117). Catalysed by 2,3,4,5-tetrahydropyridine-2,6-dicarboxylate N-succinyltransferase: dapD (HFELIS_13350).
N-Succinyl-LL-2,6-diaminoheptanedioate <=> N-Succinyl-2-L-amino-6-oxoheptanedioate. N-Succinyl-LL-2,6-diaminoheptanedioate + 2-Oxoglutarate <=> N-Succinyl-2-L-amino-6-oxoheptanedioate + L-Glutamate (R04475, EC 2.6.1.17). Catalysed by N-succinyldiaminopimelate aminotransferase: HFELIS_06090.
2,4-Diamino-6-nitrotoluene <=> 2,4-Diamino-6-hydroxylaminotoluene (R08034, EC 1.2.7.1). Catalysed by pyruvate ferredoxin oxidoreductase alpha subunit: HFELIS_07810; pyruvate ferredoxin oxidoreductase beta subunit: HFELIS_07820; pyruvate ferredoxin oxidoreductase delta subunit: HFELIS_07800.
Guanidine <=> Carboxyguanidine. ATP + Guanidine + HCO3- <=> ADP + Orthophosphate + Carboxyguanidine (R13626, EC 6.3.4.26). Catalysed by urea/guanidine carboxylase: HFELIS_11560.

[Modules complete in this genome]
Pentose phosphate pathway, non-oxidative phase, fructose-6P => ribose-5P (M00007)
Entner-Doudoroff pathway, glucose-6P => glyceraldehyde-3P + pyruvate (M00008)
Phosphate acetyltransferase-acetate kinase pathway, acetyl-CoA => acetate (M00579)
